Tryptophan metabolism in Gardnerella vaginalis
Subsystem of 2702.104 (emmamglass/Gardnerella_Pangenome), a genome-scale metabolic model of Gardnerella vaginalis. It holds 3 reactions and 2 genes.
The model file names no subsystems; reactions are grouped by the subsystem or pathway that their identifiers have in BiGG, VMH, KEGG or MetaCyc, so a group may be only a fragment of its pathway.
The model names genes by KEGG entries, such as sff:FOB90_08355. These are probably homologs, not this organism's own genes.

reaction | equation | compartment | EC | gene rule | PMID
Acetyl-CoA:aralkylamine N-acetyltransferase | Serotonin + Acetyl-CoA => N-Acetylserotonin + CoA + H+ | cytosol | 2.3.1.87 | sff:FOB90_08355 | -
L-Tryptophan:oxygen 2-oxidoreductase(decarboxylating) | O2 + L-Tryptophan => Indole-3-acetamide + H2O + CO2 | cytosol | 1.13.12.3 | - | -
Indole Acetamide Hydrolase | Indole-3-acetamide + H2O => Indoleacetate + NH3 | cytosol | 3.5.1.4 | lagg:B0E33_10030 | -

Genes: lagg:B0E33_10030, sff:FOB90_08355